Citric acid cycle in Selenomonas noxia ATCC 43541
Subsystem of AGORA2 Selenomonas noxia ATCC 43541, a genome-scale metabolic model of Selenomonas noxia ATCC 43541, version 2.01. It holds 18 reactions and 18 genes.

1. aconitase (half-reaction A, Citrate hydro-lyase) (ACONTa), EC 4.2.1.3
   Citrate <=> cis-Aconitate + Water  (cytosol)

2. aconitase (half-reaction B, Isocitrate hydro-lyase) (ACONTb), EC 4.2.1.3
   cis-Aconitate + Water <=> Isocitrate  (cytosol)

3. isocitrate dehydrogenase NAD (ICDHx), EC 1.1.1.41
   Isocitrate + Nicotinamide adenine dinucleotide <=> 2-Oxoglutarate + Carbon dioxide + Nicotinamide adenine dinucleotide - reduced  (cytosol)

4. isocitrate dehydrogenase (NADP) (ICDHyr), EC 1.1.1.42
   Isocitrate + Nicotinamide adenine dinucleotide phosphate <=> 2-Oxoglutarate + Carbon dioxide + Nicotinamide adenine dinucleotide phosphate - reduced  (cytosol)

5. 2-oxoglutarate synthase (rev) (OOR2r), EC 1.2.7.3
   Carbon dioxide + Reduced ferredoxin + Succinyl-CoA <=> 2-Oxoglutarate + Coenzyme A + Oxidized ferredoxin + proton  (cytosol)
   Genes: HMPREF7545_RS07360 or HMPREF7545_RS07370 or HMPREF7545_RS07365 or HMPREF7545_RS07355

6. Citrate Lyase (CITL), EC 4.1.3.6
   Citrate => Acetate + Oxaloacetate  (cytosol)
   Genes: HMPREF7545_RS09500 or citF [HMPREF7545_RS09495] or citD [HMPREF7545_RS09505]

7. Malate Dehydrogenase (MDH), EC 1.1.1.299, 1.1.1.37
   L-malate + Nicotinamide adenine dinucleotide <=> proton + Nicotinamide adenine dinucleotide - reduced + Oxaloacetate  (cytosol)
   Genes: HMPREF7545_RS02905

8. Oxaloacetate synthase, reversible (OAASr), EC 2.3.3.1, 2.3.3.3, 4.1.3.7
   Citrate + Coenzyme A + proton <=> Acetyl-CoA + Water + Oxaloacetate  (cytosol)

9. phosphoenolpyruvate carboxykinase (PPCKr), EC 4.1.1.49
   ATP + Oxaloacetate <=> ADP + Carbon dioxide + Phosphoenolpyruvate  (cytosol)
   Genes: pckA [HMPREF7545_RS04545]

10. succinate dehyrdogenase (SUCD4), EC 1.3.99.1
   Flavin adenine dinucleotide reduced + Ubiquinone-8 <=> Flavin adenine dinucleotide oxidized + Ubiquinol-8  (cytosol)
   Genes: (sdhB [HMPREF7545_RS03940] and sdhA [HMPREF7545_RS03945]) or HMPREF7545_RS03950

11. fumarate reductase (FRD2), EC 1.3.99.1
   Fumarate + Menaquinol 8 => Menaquinone 8 + Succinate  (cytosol)
   Genes: sdhA [HMPREF7545_RS03945] or unknown genes and HMPREF7545_RS03950) or (sdhA [HMPREF7545_RS03945] and sdhB [HMPREF7545_RS03940])

12. succinate dehydrogenase (SUCD1), EC 1.3.5.2
   Flavin adenine dinucleotide oxidized + Succinate <=> Flavin adenine dinucleotide reduced + Fumarate  (cytosol)
   Genes: HMPREF7545_RS03950 and sdhA [HMPREF7545_RS03945] and sdhB [HMPREF7545_RS03940]

13. fumarate reductase (FRD3), EC 1.3.99.1
   2-Demethylmenaquinol 8 + Fumarate => 2-Demethylmenaquinone 8 + Succinate  (cytosol)
   Genes: sdhA [HMPREF7545_RS03945] or (HMPREF7545_RS03950 and unknown genes or (sdhB [HMPREF7545_RS03940] and sdhA [HMPREF7545_RS03945])

14. succinate dehydrogenase (irreversible) (SUCDi), EC 1.3.5.2
   Ubiquinone-8 + Succinate => Fumarate + Ubiquinol-8  (cytosol)
   Genes: sdhA [HMPREF7545_RS03945] or unknown genes and HMPREF7545_RS03950) or (sdhB [HMPREF7545_RS03940] and sdhA [HMPREF7545_RS03945])

15. fumarate reductase (FRD7), EC 1.3.99.1
   Fumarate + Ubiquinol-8 => Ubiquinone-8 + Succinate  (cytosol)

16. succinyl-CoA synthetase (ADP-forming) (SUCOAS), EC 6.2.1.5
   ATP + Coenzyme A + Succinate <=> ADP + hydrogenphosphate + Succinyl-CoA  (cytosol)
   Genes: sucC [HMPREF7545_RS07530] and sucD [HMPREF7545_RS07535]

17. Fumarase (FUM), EC 4.2.1.2
   Fumarate + Water <=> L-malate  (cytosol)
   Genes: (HMPREF7545_RS03960 or HMPREF7545_RS03955) or fumC [HMPREF7545_RS00910]

18. malic enzyme (NAD) (ME1), EC 1.1.1.38
   L-malate + Nicotinamide adenine dinucleotide => Carbon dioxide + Nicotinamide adenine dinucleotide - reduced + Pyruvate  (cytosol)
   Genes: HMPREF7545_RS07745